A KEGG organism pathway
Organism: Pseudoalteromonas nigrifaciens (Prokaryotes > Bacteria > other Gammaproteobacteria > Pseudoalteromonas) (part 2 of 2)
The steps and any description are KEGG's general ones. This genome's genes are matched to them by orthology.

Further reactions:
Porphobilinogen <=> Hydroxymethylbilane. 4 Porphobilinogen + H2O <=> Hydroxymethylbilane + 4 Ammonia (R00084, EC 2.5.1.61). Catalysed by hydroxymethylbilane synthase: hemC (PNIG_a0120).
Hydroxymethylbilane <=> Uroporphyrinogen III. Hydroxymethylbilane <=> Uroporphyrinogen III + H2O (R03165, EC 4.2.1.75). Catalysed by uroporphyrinogen III methyltransferase / synthase: hemDX (PNIG_a0121).
Uroporphyrinogen III <=> Precorrin 2. 2 S-Adenosyl-L-methionine + Uroporphyrinogen III <=> 2 S-Adenosyl-L-homocysteine + Precorrin 2 (R03194, EC 2.1.1.107). Catalysed by uroporphyrin-III C-methyltransferase / precorrin-2 dehydrogenase / sirohydrochlorin ferrochelatase: cysG (PNIG_a0249); uroporphyrinogen III methyltransferase / synthase: hemDX.
Precorrin 2 <=> Sirohydrochlorin. Precorrin 2 + NAD+ <=> Sirohydrochlorin + NADH + H+ (R03947, EC 1.3.1.76). Catalysed by uroporphyrin-III C-methyltransferase / precorrin-2 dehydrogenase / sirohydrochlorin ferrochelatase: cysG.
Isocitrate <=> Glyoxylate. Isocitrate <=> Succinate + Glyoxylate (R00479, EC 4.1.3.1). Catalysed by isocitrate/methylisocitrate lyase: aceA.
Isocitrate <=> 2-Oxoglutarate. Isocitrate + NAD+ <=> 2-Oxoglutarate + CO2 + NADH + H+ (R00709, EC 1.1.1.41). Catalysed by isocitrate dehydrogenase (NAD+): PNIG_b0630.
3-Phospho-D-glycerate <=> 3-Phosphonooxypyruvate. 3-Phospho-D-glycerate + NAD+ <=> 3-Phosphonooxypyruvate + NADH + H+ (R01513, EC 1.1.1.95). Catalysed by D-3-phosphoglycerate dehydrogenase / 2-oxoglutarate reductase: serA (PNIG_a0799).
Glycerone phosphate <=> Methylglyoxal. Glycerone phosphate <=> Methylglyoxal + Orthophosphate (R01016, EC 4.2.3.3). Catalysed by methylglyoxal synthase: mgsA (PNIG_a2827).
D-Ribose 5-phosphate <=> 5-Phospho-alpha-D-ribose 1-diphosphate. ATP + D-Ribose 5-phosphate <=> AMP + 5-Phospho-alpha-D-ribose 1-diphosphate (R01049, EC 2.7.6.1). Catalysed by ribose-phosphate pyrophosphokinase: prsA (PNIG_a1272).
Glutaconyl-1-CoA <=> Crotonoyl-CoA. Glutaconyl-1-CoA <=> Crotonoyl-CoA + CO2 (R03028, EC 1.3.8.6, 7.2.4.5). Catalysed by carboxybiotin decarboxylase: oadB (PNIG_a0652).
L-Serine <=> O-Acetyl-L-serine. L-Serine + Acetyl-CoA <=> O-Acetyl-L-serine + CoA (R00586, EC 2.3.1.30). Catalysed by serine O-acetyltransferase: cysE (PNIG_a0774).
Hydrogen sulfide + O-Acetyl-L-serine <=> Acetate + L-Cysteine. O-Acetyl-L-serine + Hydrogen sulfide <=> L-Cysteine + Acetate (R00897, EC 2.5.1.47). Catalysed by cysteine synthase: cysK (PNIG_a2579).
L-Serine <=> 5,10-Methylenetetrahydromethanopterin. L-Serine + 5,6,7,8-Tetrahydromethanopterin <=> 5,10-Methylenetetrahydromethanopterin + Glycine + H2O (R09099, EC 2.1.2.1). Catalysed by glycine hydroxymethyltransferase: glyA.
2-Phospho-D-glycerate <=> 3-Phospho-D-glycerate (R01518, EC 5.4.2.12). Catalysed by 2,3-bisphosphoglycerate-independent phosphoglycerate mutase: gpmI (PNIG_a0453).
alpha-D-Glucose 6-phosphate <=> beta-D-Fructose 6-phosphate (R02740, EC 5.3.1.9). Catalysed by glucose-6-phosphate isomerase: pgi.
Homogentisate <=> 4-Maleylacetoacetate. Homogentisate + Oxygen <=> 4-Maleylacetoacetate (R02519, EC 1.13.11.5). Catalysed by homogentisate 1,2-dioxygenase: hmgA (PNIG_b0466).
4-Maleylacetoacetate <=> 4-Fumarylacetoacetate (R03181, EC 5.2.1.2). Catalysed by maleylacetoacetate isomerase: nagL (PNIG_b0465).
4-Hydroxybenzoate <=> Phenol. 4-Hydroxybenzoate <=> Phenol + CO2 (R01238, EC 4.1.1.61). Catalysed by flavin prenyltransferase: ubiX (PNIG_a2975).
2,3-Dihydroxytoluene <=> 2-Hydroxy-6-keto-2,4-heptadienoate. 2,3-Dihydroxytoluene + Oxygen <=> 2-Hydroxy-6-keto-2,4-heptadienoate (R04089, EC 1.13.11.2). Catalysed by catechol 2,3-dioxygenase: PNIG_a1423.
S-(Hydroxymethyl)glutathione <=> S-Formylglutathione. S-(Hydroxymethyl)glutathione + NAD+ <=> S-Formylglutathione + NADH + H+ (R06983, EC 1.1.1.284). Catalysed by S-(hydroxymethyl)glutathione dehydrogenase / alcohol dehydrogenase: frmA (PNIG_a1849), frmA (PNIG_a2881).
S-Formylglutathione <=> Formate. S-Formylglutathione + H2O <=> Formate + Glutathione (R00527, EC 3.1.2.12). Catalysed by S-formylglutathione hydrolase: frmB (PNIG_a1848).
D-Gluconic acid <=> 6-Phospho-D-gluconate. ATP + D-Gluconic acid <=> ADP + 6-Phospho-D-gluconate (R01737, EC 2.7.1.12). Catalysed by gluconokinase: gntK (PNIG_b0648).
L-Aspartate 4-semialdehyde <=> (2S,4S)-4-Hydroxy-2,3,4,5-tetrahydrodipicolinate. L-Aspartate 4-semialdehyde + Pyruvate <=> (2S,4S)-4-Hydroxy-2,3,4,5-tetrahydrodipicolinate + H2O (R10147, EC 4.3.3.7). Catalysed by 4-hydroxy-tetrahydrodipicolinate synthase: dapA (PNIG_a0201), dapA (PNIG_b0538).
3-Hydroxypimeloyl-CoA <=> 3-Oxopimeloyl-CoA. 3-Hydroxypimeloyl-CoA + NAD+ <=> 3-Oxopimeloyl-CoA + NADH + H+ (R05305, EC 1.1.1.35). Catalysed by 3-hydroxyacyl-CoA dehydrogenase / enoyl-CoA hydratase / 3-hydroxybutyryl-CoA epimerase: fadJ; 3-hydroxyacyl-CoA dehydrogenase / enoyl-CoA hydratase / 3-hydroxybutyryl-CoA epimerase / enoyl-CoA isomerase: fadB.
3-Oxopimeloyl-CoA <=> Glutaryl-CoA. 3-Oxopimeloyl-CoA + CoA <=> Glutaryl-CoA + Acetyl-CoA (R05586, EC 2.3.1.16). Catalysed by acetyl-CoA acyltransferase: atoB, fadA.
Urea <=> HCO3- + Ammonia. Urea + 2 H2O <=> HCO3- + 2 Ammonia (R13420, EC 3.5.1.5). Catalysed by urease subunit alpha: ureC (PNIG_a2368); urease subunit beta: ureB (PNIG_a2367); urease subunit gamma: ureA (PNIG_a2366).
Ammonia <=> L-Glutamine. ATP + L-Glutamate + Ammonia <=> ADP + Orthophosphate + L-Glutamine (R00253, EC 6.3.1.2). Catalysed by glutamine synthetase: glnA (PNIG_a0186).
Acrylic acid <=> Propenoyl-CoA. Acetyl-CoA + Acrylic acid <=> Acetate + Propenoyl-CoA (R05509, EC 2.8.3.12). Catalysed by glutaconate CoA-transferase, subunit B: gctB (PNIG_a1086).
Acrylic acid <=> Acrylamide. Acrylic acid + Ammonia <=> Acrylamide + H2O (R05551, EC 3.5.1.4). Catalysed by amidase: gatA (PNIG_a1095).
3'-Phosphoadenylyl sulfate <=> Adenylyl sulfate. 3'-Phosphoadenylyl sulfate + H2O <=> Adenylyl sulfate + Orthophosphate (R00508, EC 3.1.3.7). Catalysed by 3'(2'), 5'-bisphosphate nucleotidase: cysQ (PNIG_a0147), cysQ (PNIG_a0244).
O-Succinyl-L-homoserine + Hydrogen sulfide <=> L-Homocysteine + Succinate (R01288, EC 2.5.1.48). Catalysed by cystathionine gamma-synthase: metB (PNIG_a3474).
Thiosulfate <=> Sulfite. Thiosulfate + Cyanide ion <=> Sulfite + Thiocyanate (R01931, EC 2.8.1.1). Catalysed by thiosulfate/3-mercaptopyruvate sulfurtransferase: sseA (PNIG_a0557); thiosulfate sulfurtransferase: glpE (PNIG_a2994); thiosulfate sulfurtransferase: PNIG_a3594.
D-Glucose 1-phosphate <=> UDP-glucose. UTP + D-Glucose 1-phosphate <=> Diphosphate + UDP-glucose (R00289, EC 2.7.7.9). Catalysed by UTP--glucose-1-phosphate uridylyltransferase: galU (PNIG_a0907).
UDP-glucose <=> UDP-glucuronate. UDP-glucose + H2O + 2 NAD+ <=> UDP-glucuronate + 2 NADH + 2 H+ (R00286, EC 1.1.1.22). Catalysed by UDPglucose 6-dehydrogenase: ugd (PNIG_a0540).
O-Phospho-L-serine <=> L-Serine. O-Phospho-L-serine + H2O <=> L-Serine + Orthophosphate (R00582, EC 3.1.3.3). Catalysed by phosphoserine phosphatase: serB (PNIG_a0793).
Ethanol <=> Acetaldehyde. Ethanol + NADP+ <=> Acetaldehyde + NADPH + H+ (R00746, EC 1.1.1.2). Catalysed by alcohol dehydrogenase (NADP+): yahK (PNIG_a2871).
Ethanol <=> Acetaldehyde. Ethanol + NAD+ <=> Acetaldehyde + NADH + H+ (R00754, EC 1.1.1.1). Catalysed by S-(hydroxymethyl)glutathione dehydrogenase / alcohol dehydrogenase: frmA; alcohol dehydrogenase, propanol-preferring: adhP (PNIG_b0688).
D-Fructose 1-phosphate <=> Glycerone phosphate. D-Fructose 1-phosphate <=> Glycerone phosphate + D-Glyceraldehyde (R02568, EC 4.1.2.13). Catalysed by fructose-bisphosphate aldolase, class I: PNIG_b0733; fructose-bisphosphate aldolase, class II: fbaA.
alpha-D-Glucose <=> beta-D-Glucose (R01602, EC 5.1.3.3). Catalysed by aldose 1-epimerase: galM (PNIG_a2377), galM (PNIG_p0043).
beta-D-Glucose <=> beta-D-Glucose 6-phosphate. ATP + beta-D-Glucose <=> ADP + beta-D-Glucose 6-phosphate (R01600, EC 2.7.1.2). Catalysed by glucokinase: glk (PNIG_a1818).
alpha-D-Glucose <=> alpha-D-Glucose 6-phosphate. ATP + alpha-D-Glucose <=> ADP + alpha-D-Glucose 6-phosphate (R01786, EC 2.7.1.2). Catalysed by glucokinase: glk.
D-Glucose 1-phosphate <=> alpha-D-Glucose 6-phosphate (R00959, EC 5.4.2.2). Catalysed by phosphoglucomutase: pgm (PNIG_a2141).
Butanal <=> Butanoyl-CoA. Butanal + CoA + NAD+ <=> Butanoyl-CoA + NADH + H+ (R01172, EC 1.2.1.10, 1.2.1.87). Catalysed by acetaldehyde/propanal dehydrogenase: bphJ.
Butanoyl-CoA <=> Crotonoyl-CoA. Butanoyl-CoA + NAD+ <=> Crotonoyl-CoA + NADH + H+ (R01171, EC 1.3.1.44). Catalysed by enoyl-[acyl-carrier protein] reductase / trans-2-enoyl-CoA reductase (NAD+): fabV (PNIG_a2914).
(25S)-3-Oxocholest-4-en-26-oyl-CoA <=> 3-Oxocholest-4,24-dien-26-oyl-CoA. (25S)-3-Oxocholest-4-en-26-oyl-CoA + Acceptor <=> 3-Oxocholest-4,24-dien-26-oyl-CoA + Reduced acceptor (R13463, EC 1.3.99.-). Catalysed by 3-oxocholest-4-en-26-oyl-CoA dehydrogenase alpha subunit: PNIG_a1069; 3-oxocholest-4-en-26-oyl-CoA dehydrogenase beta subunit: PNIG_a1065.
Pyridoxamine <=> Pyridoxal. Pyridoxamine + H2O + Oxygen <=> Pyridoxal + Ammonia + Hydrogen peroxide (R01710, EC 1.4.3.5). Catalysed by pyridoxamine 5'-phosphate oxidase: pdxH (PNIG_a0790).
Pyridoxine <=> Pyridoxal. Pyridoxine + Oxygen <=> Pyridoxal + Hydrogen peroxide (R01711, EC 1.4.3.5). Catalysed by pyridoxamine 5'-phosphate oxidase: pdxH.
L-Homoserine <=> O-Phospho-L-homoserine. ATP + L-Homoserine <=> ADP + O-Phospho-L-homoserine (R01771, EC 2.7.1.39). Catalysed by homoserine kinase: thrB1 (PNIG_a3045).
O-Phospho-L-homoserine <=> L-Threonine. O-Phospho-L-homoserine + H2O <=> L-Threonine + Orthophosphate (R01466, EC 4.2.3.1). Catalysed by threonine synthase: thrC (PNIG_a3044).
L-Threonine <=> Glycine. L-Threonine <=> Glycine + Acetaldehyde (R00751, EC 4.1.2.48). Catalysed by threonine aldolase: ltaE (PNIG_b0417).
L-Homoserine <=> L-Aspartate 4-semialdehyde. L-Homoserine + NAD+ <=> L-Aspartate 4-semialdehyde + NADH + H+ (R01773, EC 1.1.1.3). Catalysed by bifunctional aspartokinase / homoserine dehydrogenase 1: thrA; bifunctional aspartokinase / homoserine dehydrogenase 2: metL.
L-Homoserine <=> L-Aspartate 4-semialdehyde. L-Homoserine + NADP+ <=> L-Aspartate 4-semialdehyde + NADPH + H+ (R01775, EC 1.1.1.3). Catalysed by bifunctional aspartokinase / homoserine dehydrogenase 1: thrA; bifunctional aspartokinase / homoserine dehydrogenase 2: metL.
L-Homoserine <=> O-Succinyl-L-homoserine. Succinyl-CoA + L-Homoserine <=> CoA + O-Succinyl-L-homoserine (R01777, EC 2.3.1.46). Catalysed by homoserine O-acetyltransferase/O-succinyltransferase: metX (PNIG_a3739); homoserine O-succinyltransferase/O-acetyltransferase: metA (PNIG_a2895).
Androstenedione <=> Androsta-1,4-diene-3,17-dione. Androstenedione + Acceptor <=> Androsta-1,4-diene-3,17-dione + Reduced acceptor (R09884, EC 1.3.99.4). Catalysed by 3-oxosteroid 1-dehydrogenase: kstD (PNIG_a2780).
Androsta-1,4-diene-3,17-dione <=> 9alpha-Hydroxyandrosta-1,4-diene-3,17-dione. Androsta-1,4-diene-3,17-dione + 2 Reduced ferredoxin + 2 H+ + Oxygen <=> 9alpha-Hydroxyandrosta-1,4-diene-3,17-dione + 2 Oxidized ferredoxin + H2O (R09860, EC 1.14.15.30). Catalysed by 3-ketosteroid 9alpha-monooxygenase subunit A: kshA (PNIG_a2784); 3-ketosteroid 9alpha-monooxygenase subunit B: kshB (PNIG_a1057).
3-Hydroxy-9,10-secoandrosta-1,3,5(10)-triene-9,17-dione <=> 3,4-Dihydroxy-9,10-secoandrosta-1,3,5(10)-triene-9,17-dione. 3-Hydroxy-9,10-secoandrosta-1,3,5(10)-triene-9,17-dione + Reduced FMN + Oxygen <=> 3,4-Dihydroxy-9,10-secoandrosta-1,3,5(10)-triene-9,17-dione + FMN + H2O (R09819, EC 1.14.14.12). Catalysed by 3-hydroxy-9,10-secoandrosta-1,3,5(10)-triene-9,17-dione monooxygenase: hsaA (PNIG_a1056).
3,4-Dihydroxy-9,10-secoandrosta-1,3,5(10)-triene-9,17-dione <=> 3-Hydroxy-5,9,17-trioxo-4,5:9,10-disecoandrosta-1(10),2-dien-4-oate. 3,4-Dihydroxy-9,10-secoandrosta-1,3,5(10)-triene-9,17-dione + Oxygen <=> 3-Hydroxy-5,9,17-trioxo-4,5:9,10-disecoandrosta-1(10),2-dien-4-oate (R04597, EC 1.13.11.25). Catalysed by 3,4-dihydroxy-9,10-secoandrosta-1,3,5(10)-triene-9,17-dione 4,5-dioxygenase: hsaC (PNIG_a1084).
Links 3-Hydroxy-5,9,17-trioxo-4,5:9,10-disecoandrosta-1(10),2-dien-4-oate and 3-[(3aS,4S,7aS)-7a-Methyl-1,5-dioxo-octahydro-1H-inden-4-yl]propanoate. 3-Hydroxy-5,9,17-trioxo-4,5:9,10-disecoandrosta-1(10),2-dien-4-oate + H2O <=> 3-[(3aS,4S,7aS)-7a-Methyl-1,5-dioxo-octahydro-1H-inden-4-yl]propanoate + (2Z,4Z)-2-Hydroxyhexa-2,4-dienoate (R09883, EC 3.7.1.17). Catalysed by 4,5:9,10-diseco-3-hydroxy-5,9,17-trioxoandrosta-1(10),2-diene-4-oate hydrolase: hsaD (PNIG_a1077).
3-[(3aS,4S,7aS)-7a-Methyl-1,5-dioxo-octahydro-1H-inden-4-yl]propanoate <=> 3-[(3aS,4S,7aS)-7a-Methyl-1,5-dioxo-octahydro-1H-inden-4-yl]propanoyl-CoA. ATP + 3-[(3aS,4S,7aS)-7a-Methyl-1,5-dioxo-octahydro-1H-inden-4-yl]propanoate + CoA <=> AMP + Diphosphate + 3-[(3aS,4S,7aS)-7a-Methyl-1,5-dioxo-octahydro-1H-inden-4-yl]propanoyl-CoA (R10769, EC 6.2.1.41). Catalysed by HIP---CoA ligase: PNIG_a2779.
3-[(3aS,4S,7aS)-7a-Methyl-1,5-dioxo-octahydro-1H-inden-4-yl]propanoyl-CoA <=> 3-[(3aS,4S,5R,7aS)-5-Hydroxy-7a-methyl-1-oxooctahydro-1H-inden-4-yl]propanoyl-CoA (R13475, EC 1.1.-.-). Catalysed by hydroxylacyl dehydrogenase: fabG (PNIG_a2801).
N-Succinyl-LL-2,6-diaminoheptanedioate <=> LL-2,6-Diaminoheptanedioate. N-Succinyl-LL-2,6-diaminoheptanedioate + H2O <=> Succinate + LL-2,6-Diaminoheptanedioate (R02734, EC 3.5.1.18). Catalysed by succinyl-diaminopimelate desuccinylase: dapE (PNIG_a1769).
LL-2,6-Diaminoheptanedioate <=> meso-2,6-Diaminoheptanedioate (R02735, EC 5.1.1.7). Catalysed by diaminopimelate epimerase: dapF (PNIG_a0113).
meso-2,6-Diaminoheptanedioate <=> L-Lysine. meso-2,6-Diaminoheptanedioate <=> L-Lysine + CO2 (R00451, EC 4.1.1.20). Catalysed by diaminopimelate decarboxylase: lysA (PNIG_a0114), lysA (PNIG_a0198).
3-Hydroxy-3-(4-methylpent-3-en-1-yl)glutaryl-CoA <=> 7-Methyl-3-oxo-6-octenoyl-CoA. 3-Hydroxy-3-(4-methylpent-3-en-1-yl)glutaryl-CoA <=> 7-Methyl-3-oxo-6-octenoyl-CoA + Acetate (R08090, EC 4.1.3.4). Catalysed by hydroxymethylglutaryl-CoA lyase: hmgL (PNIG_a1919).
7-Methyl-3-oxo-6-octenoyl-CoA <=> 5-Methylhex-4-enoyl-CoA + Acetyl-CoA. 7-Methyl-3-oxo-6-octenoyl-CoA + CoA <=> 5-Methylhex-4-enoyl-CoA + Acetyl-CoA (R08091, EC 2.3.1.16). Catalysed by acetyl-CoA acyltransferase: atoB, fadA.
(2E)-5-Methylhexa-2,4-dienoyl-CoA <=> 3-Hydroxy-5-methylhex-4-enoyl-CoA. (2E)-5-Methylhexa-2,4-dienoyl-CoA + H2O <=> 3-Hydroxy-5-methylhex-4-enoyl-CoA (R08093, EC 4.2.1.17). Catalysed by enoyl-CoA hydratase: PNIG_a1061; 3-hydroxyacyl-CoA dehydrogenase / enoyl-CoA hydratase / 3-hydroxybutyryl-CoA epimerase: fadJ; 3-hydroxyacyl-CoA dehydrogenase / enoyl-CoA hydratase / 3-hydroxybutyryl-CoA epimerase / enoyl-CoA isomerase: fadB.
3-Hydroxy-5-methylhex-4-enoyl-CoA <=> 5-Methyl-3-oxo-4-hexenoyl-CoA. 3-Hydroxy-5-methylhex-4-enoyl-CoA + NAD+ <=> 5-Methyl-3-oxo-4-hexenoyl-CoA + NADH + H+ (R08094, EC 1.1.1.35). Catalysed by 3-hydroxyacyl-CoA dehydrogenase / enoyl-CoA hydratase / 3-hydroxybutyryl-CoA epimerase: fadJ; 3-hydroxyacyl-CoA dehydrogenase / enoyl-CoA hydratase / 3-hydroxybutyryl-CoA epimerase / enoyl-CoA isomerase: fadB.
5-Methyl-3-oxo-4-hexenoyl-CoA <=> 3-Methylcrotonyl-CoA. 5-Methyl-3-oxo-4-hexenoyl-CoA + CoA <=> 3-Methylcrotonyl-CoA + Acetyl-CoA (R08095, EC 2.3.1.16). Catalysed by acetyl-CoA acyltransferase: atoB, fadA.
O-Phospho-L-serine <=> 3-Phosphonooxypyruvate. O-Phospho-L-serine + 2-Oxoglutarate <=> 3-Phosphonooxypyruvate + L-Glutamate (R04173, EC 2.6.1.52). Catalysed by phosphoserine aminotransferase: serC (PNIG_a1888).
2,3,4,5-Tetrahydrodipicolinate <=> (2S,4S)-4-Hydroxy-2,3,4,5-tetrahydrodipicolinate. 2,3,4,5-Tetrahydrodipicolinate + NAD+ + H2O <=> (2S,4S)-4-Hydroxy-2,3,4,5-tetrahydrodipicolinate + NADH + H+ (R04198, EC 1.17.1.8). Catalysed by 4-hydroxy-tetrahydrodipicolinate reductase: dapB (PNIG_a1589).
2,3,4,5-Tetrahydrodipicolinate <=> (2S,4S)-4-Hydroxy-2,3,4,5-tetrahydrodipicolinate. 2,3,4,5-Tetrahydrodipicolinate + NADP+ + H2O <=> (2S,4S)-4-Hydroxy-2,3,4,5-tetrahydrodipicolinate + NADPH + H+ (R04199, EC 1.17.1.8). Catalysed by 4-hydroxy-tetrahydrodipicolinate reductase: dapB.
Protoanemonin <=> cis-Acetylacrylate. Protoanemonin + H2O <=> cis-Acetylacrylate (R05510, EC 3.1.1.45). Catalysed by carboxymethylenebutenolidase: PNIG_a2842.
2,3,4,5-Tetrahydrodipicolinate <=> N-Succinyl-2-L-amino-6-oxoheptanedioate. Succinyl-CoA + 2,3,4,5-Tetrahydrodipicolinate + H2O <=> CoA + N-Succinyl-2-L-amino-6-oxoheptanedioate (R04365, EC 2.3.1.117). Catalysed by 2,3,4,5-tetrahydropyridine-2,6-dicarboxylate N-succinyltransferase: dapD (PNIG_a0199), dapD (PNIG_a2700).
N-Succinyl-LL-2,6-diaminoheptanedioate <=> N-Succinyl-2-L-amino-6-oxoheptanedioate. N-Succinyl-LL-2,6-diaminoheptanedioate + 2-Oxoglutarate <=> N-Succinyl-2-L-amino-6-oxoheptanedioate + L-Glutamate (R04475, EC 2.6.1.17). Catalysed by acetylornithine/N-succinyldiaminopimelate aminotransferase: argD (PNIG_a0218), argD (PNIG_b0584).
cis-4-Carboxymethylenebut-2-en-4-olide <=> 2-Maleylacetate. cis-4-Carboxymethylenebut-2-en-4-olide + H2O <=> 2-Maleylacetate (R03893, EC 3.1.1.45). Catalysed by carboxymethylenebutenolidase: PNIG_a2842.
3-Sulfocatechol <=> 2-Hydroxymuconate. 3-Sulfocatechol + Oxygen + H2O <=> 2-Hydroxymuconate + Sulfite (R07795, EC 1.13.11.2). Catalysed by catechol 2,3-dioxygenase: PNIG_a1423.
Chloroacetic acid <=> Glycolate. Chloroacetic acid + H2O <=> Glycolate + Hydrochloric acid (R05287, EC 3.8.1.2). Catalysed by 2-haloacid dehalogenase: PNIG_a2451.
trans-3-Chloro-2-propene-1-ol <=> trans-3-Chloroallyl aldehyde. trans-3-Chloro-2-propene-1-ol + NAD+ <=> trans-3-Chloroallyl aldehyde + NADH + H+ (R05233, EC 1.1.1.1). Catalysed by S-(hydroxymethyl)glutathione dehydrogenase / alcohol dehydrogenase: frmA; alcohol dehydrogenase, propanol-preferring: adhP.
cis-3-Chloro-2-propene-1-ol <=> cis-3-Chloroallyl aldehyde. cis-3-Chloro-2-propene-1-ol + NAD+ <=> cis-3-Chloroallyl aldehyde + NADH + H+ (R05234, EC 1.1.1.1). Catalysed by S-(hydroxymethyl)glutathione dehydrogenase / alcohol dehydrogenase: frmA; alcohol dehydrogenase, propanol-preferring: adhP.
3-Vinylcatechol <=> 2-Hydroxy-6-oxoocta-2,4,7-trienoate. 3-Vinylcatechol + Oxygen <=> 2-Hydroxy-6-oxoocta-2,4,7-trienoate (R05404, EC 1.13.11.2). Catalysed by catechol 2,3-dioxygenase: PNIG_a1423.
Benzoylacetyl-CoA <=> Benzoyl-CoA. Benzoylacetyl-CoA + CoA <=> Benzoyl-CoA + Acetyl-CoA (R05506, EC 2.3.1.16). Catalysed by acetyl-CoA acyltransferase: atoB, fadA.
4-Chlorocatechol <=> 5-Chloro-2-hydroxymuconic semialdehyde. 4-Chlorocatechol + Oxygen <=> 5-Chloro-2-hydroxymuconic semialdehyde (R05406, EC 1.13.11.2). Catalysed by catechol 2,3-dioxygenase: PNIG_a1423.
cis-2-Chloro-4-carboxymethylenebut-2-en-1,4-olide <=> 2-Chloromaleylacetate. cis-2-Chloro-4-carboxymethylenebut-2-en-1,4-olide + H2O <=> 2-Chloromaleylacetate (R05511, EC 3.1.1.45). Catalysed by carboxymethylenebutenolidase: PNIG_a2842.
trans-4-Carboxymethylenebut-2-en-4-olide <=> 2-Maleylacetate. trans-4-Carboxymethylenebut-2-en-4-olide + H2O <=> 2-Maleylacetate (R06838, EC 3.1.1.45). Catalysed by carboxymethylenebutenolidase: PNIG_a2842.
Trimethylamine N-oxide <=> Trimethylamine. Trimethylamine + NADPH + H+ + Oxygen <=> Trimethylamine N-oxide + NADP+ + H2O (R05623, EC 1.14.13.148). Catalysed by trimethylamine monooxygenase: tmm (PNIG_a2218).
2,5-Dichloro-carboxymethylenebut-2-en-4-olide <=> 2,5-Dichloro-4-oxohex-2-enedioate. 2,5-Dichloro-carboxymethylenebut-2-en-4-olide + H2O <=> 2,5-Dichloro-4-oxohex-2-enedioate (R06835, EC 3.1.1.45). Catalysed by carboxymethylenebutenolidase: PNIG_a2842.
1-Hydroxymethylnaphthalene <=> 1-Naphthaldehyde. 1-Hydroxymethylnaphthalene + NAD+ <=> 1-Naphthaldehyde + NADH + H+ (R06917, EC 1.1.1.1). Catalysed by S-(hydroxymethyl)glutathione dehydrogenase / alcohol dehydrogenase: frmA; alcohol dehydrogenase, propanol-preferring: adhP.
(2-Naphthyl)methanol <=> 2-Naphthaldehyde. (2-Naphthyl)methanol + NAD+ <=> 2-Naphthaldehyde + NADH + H+ (R06927, EC 1.1.1.1). Catalysed by S-(hydroxymethyl)glutathione dehydrogenase / alcohol dehydrogenase: frmA; alcohol dehydrogenase, propanol-preferring: adhP.
2-Phenylacetamide <=> Phenylacetic acid. 2-Phenylacetamide + H2O <=> Phenylacetic acid + Ammonia (R02540, EC 3.5.1.4). Catalysed by amidase: gatA.
Benzamide <=> Benzoate. Benzamide + H2O <=> Benzoate + Ammonia (R05590, EC 3.5.1.4). Catalysed by amidase: gatA.
Trinitrotoluene <=> 4-Hydroxylamino-2,6-dinitrotoluene. Trinitrotoluene + 2 NADPH + 2 H+ <=> 4-Hydroxylamino-2,6-dinitrotoluene + 2 NADP+ + H2O (R08014, EC 1.-.-.-). Catalysed by N-ethylmaleimide reductase: PNIG_a0234, PNIG_a1059, PNIG_a2482, nemA (PNIG_a3124).
Trinitrotoluene <=> 4-Hydroxylamino-2,6-dinitrotoluene. Trinitrotoluene + 2 NADH + 2 H+ <=> 4-Hydroxylamino-2,6-dinitrotoluene + 2 NAD+ + H2O (R08017, EC 1.-.-.-). Catalysed by N-ethylmaleimide reductase: PNIG_a0234, PNIG_a1059, PNIG_a2482, nemA.
Trinitrotoluene <=> 2-Hydroxylamino-4,6-dinitrotoluene. Trinitrotoluene + 2 NADH + 2 H+ <=> 2-Hydroxylamino-4,6-dinitrotoluene + 2 NAD+ + H2O (R08042, EC 1.-.-.-). Catalysed by N-ethylmaleimide reductase: PNIG_a0234, PNIG_a1059, PNIG_a2482, nemA.
5-Fluoromuconolactone <=> 2-Maleylacetate. 5-Fluoromuconolactone + H2O <=> 2-Maleylacetate + Hydrofluoric acid (R08120, EC 3.1.1.45). Catalysed by carboxymethylenebutenolidase: PNIG_a2842.
4-Fluoromuconolactone <=> 2-Maleylacetate. 4-Fluoromuconolactone + H2O <=> 2-Maleylacetate + Hydrofluoric acid (R08121, EC 3.1.1.45). Catalysed by carboxymethylenebutenolidase: PNIG_a2842.
2,3,5-Trichlorodienelactone <=> 2,3,5-Trichloromaleylacetate. 2,3,5-Trichlorodienelactone + H2O <=> 2,3,5-Trichloromaleylacetate (R09136, EC 3.1.1.45). Catalysed by carboxymethylenebutenolidase: PNIG_a2842.
3-Chloro-2-methyldienelactone <=> 3-Chloro-2-methylmaleylacetate. 3-Chloro-2-methyldienelactone + H2O <=> 3-Chloro-2-methylmaleylacetate (R09220, EC 3.1.1.45). Catalysed by carboxymethylenebutenolidase: PNIG_a2842.
2-Chloro-5-methyl-cis-dienelactone <=> 2-Chloro-5-methylmaleylacetate. 2-Chloro-5-methyl-cis-dienelactone + H2O <=> 2-Chloro-5-methylmaleylacetate (R09222, EC 3.1.1.45). Catalysed by carboxymethylenebutenolidase: PNIG_a2842.
scyllo-Inositol <=> 2,4,6/3,5-Pentahydroxycyclohexanone. scyllo-Inositol + NADP+ <=> 2,4,6/3,5-Pentahydroxycyclohexanone + NADPH + H+ (R09954, EC 1.1.1.-). Catalysed by scyllo-inositol 2-dehydrogenase (NADP+): PNIG_b0374.
5alpha-Androstane-3,17-dione <=> Androstenedione. 5alpha-Androstane-3,17-dione + Acceptor <=> Androstenedione + Reduced acceptor (R01834, EC 1.3.99.5). Catalysed by 3-oxo-5alpha-steroid 4-dehydrogenase: PNIG_a2794.
3,24-Dioxocholest-4-en-26-oyl-CoA <=> 3-Oxochol-4-en-24-oyl-CoA. 3,24-Dioxocholest-4-en-26-oyl-CoA + CoA <=> 3-Oxochol-4-en-24-oyl-CoA + Propanoyl-CoA (R13467, EC 2.3.1.16). Catalysed by acetyl-CoA acyltransferase: atoB, fadA.
3,22-Dioxochol-4-en-24-oyl-CoA <=> 3-Oxopregnene-20-carboxyl-CoA. 3,22-Dioxochol-4-en-24-oyl-CoA + CoA <=> 3-Oxopregnene-20-carboxyl-CoA + Acetyl-CoA (R13471, EC 2.3.1.16). Catalysed by acetyl-CoA acyltransferase: atoB, fadA.
3-Oxo-4,17-pregnadiene-20-carboxyl-CoA <=> 17-Hydroxy-3-oxo-4-pregnene-20-carboxyl-CoA. 3-Oxo-4,17-pregnadiene-20-carboxyl-CoA + H2O <=> 17-Hydroxy-3-oxo-4-pregnene-20-carboxyl-CoA (R13473, EC 4.2.1.-). Catalysed by 3-oxo-4,17-pregnadiene-20-carboxyl-CoA hydratase alpha subunit: PNIG_a1064; 3-oxo-4,17-pregnadiene-20-carboxyl-CoA hydratase beta subunit: PNIG_a1066.
17-Hydroxy-3-oxo-4-pregnene-20-carboxyl-CoA <=> Androstenedione. 17-Hydroxy-3-oxo-4-pregnene-20-carboxyl-CoA <=> Androstenedione + Propanoyl-CoA (R13474, EC 4.1.3.-). Catalysed by 17-hydroxy-3-oxo-4-pregnene-20-carboxyl-CoA lyase: PNIG_a1067.
3-[(3aS,4S,5R,7aS)-5-Hydroxy-7a-methyl-1-oxooctahydro-1H-inden-4-yl]-3-oxopropanoyl-CoA <=> (3aS,4S,5R,7aS)-5-Hydroxy-7a-methyl-1-oxooctahydro-1H-indene-4-carboxyl-CoA + Acetyl-CoA. 3-[(3aS,4S,5R,7aS)-5-Hydroxy-7a-methyl-1-oxooctahydro-1H-inden-4-yl]-3-oxopropanoyl-CoA + CoA <=> (3aS,4S,5R,7aS)-5-Hydroxy-7a-methyl-1-oxooctahydro-1H-indene-4-carboxyl-CoA + Acetyl-CoA (R13479, EC 2.3.1.16). Catalysed by acetyl-CoA acyltransferase: atoB, fadA.
(3aS,4S,5R,7aS)-5-Hydroxy-7a-methyl-1-oxooctahydro-1H-indene-4-carboxyl-CoA <=> (7aS)-7a-Methyl-1,5-dioxo-2,3,5,6,7,7a-hexahydro-1H-indene-4-carboxyl-CoA (R13480). Catalysed by hydroxylacyl dehydrogenase: fabG; acyl-CoA dehydrogenase: npd (PNIG_a1089).
(3R)-2-(2-carboxyethyl)-3-methyl-6-oxocyclohex-1-ene-1-carboxyl-CoA <=> 9-Carboxy-6-methyl-3,7-dioxononanoyl-CoA. (3R)-2-(2-carboxyethyl)-3-methyl-6-oxocyclohex-1-ene-1-carboxyl-CoA + H2O <=> 9-Carboxy-6-methyl-3,7-dioxononanoyl-CoA (R13482, EC 4.1.-.-). Catalysed by COCHEA-CoA hydrolase alpha subunit: gctA (PNIG_a1085); COCHEA-CoA hydrolase beta subunit: gctB.
9-Carboxy-6-methyl-3,7-dioxononanoyl-CoA <=> 7-Carboxy-4-methyl-5-oxoheptanoyl-CoA. 9-Carboxy-6-methyl-3,7-dioxononanoyl-CoA + CoA <=> 7-Carboxy-4-methyl-5-oxoheptanoyl-CoA + Acetyl-CoA (R13483, EC 2.3.1.16). Catalysed by acetyl-CoA acyltransferase: atoB, fadA.

Other genes on the map:
fdx (PNIG_a3403): ferredoxin, 2Fe-2S [K04755]
paaF (PNIG_a1090): HIEC-CoA hydrolase [K28227; EC 4.1.-.-]
ivd (PNIG_a1091): acyl-CoA dehydrogenase [K28230; EC 1.3.99.-]
paaF (PNIG_a1087): enoyl-CoA hydratase [K28232; EC 4.2.1.-]

Name of this pathway: Microbial metabolism in diverse environments - Pseudoalteromonas nigrifaciens
KEGG pathway png01120

Modules complete in this genome:
Pentose phosphate pathway (Pentose phosphate cycle) (M00004)
Pentose phosphate pathway, oxidative phase, glucose-6P => ribulose-5P (M00006)
Pentose phosphate pathway, non-oxidative phase, fructose-6P => ribose-5P (M00007)
Entner-Doudoroff pathway, glucose-6P => glyceraldehyde-3P + pyruvate (M00008)
Assimilatory sulfate reduction, sulfate => H2S (M00176)
CAM (Crassulacean acid metabolism), dark (M00168)
Methylcitrate cycle (M00982)

Related pathways:
Glycolysis / Gluconeogenesis; Citrate cycle (TCA cycle); Pentose phosphate pathway; Fructose and mannose metabolism; Purine metabolism; Glycine, serine and threonine metabolism; Lysine biosynthesis; Lysine degradation; Tyrosine metabolism; Phenylalanine metabolism; Chlorocyclohexane and chlorobenzene degradation; Benzoate degradation; Fluorobenzoate degradation; Inositol phosphate metabolism; Pyruvate metabolism; Dioxin degradation; Xylene degradation; Toluene degradation; Chloroalkane and chloroalkene degradation; Naphthalene degradation; Aminobenzoate degradation; Glyoxylate and dicarboxylate metabolism; Nitrotoluene degradation; Styrene degradation; Methane metabolism; Carbon fixation by Calvin cycle; Other carbon fixation pathways; Vitamin B6 metabolism; Nicotinate and nicotinamide metabolism; Pinene, camphor and geraniol degradation; Nitrogen metabolism; Sulfur metabolism; Caprolactam degradation; Steroid degradation
